Galactose metabolism in Beduini massiliensis GM1
Subsystem of EMBL GEMs Beduini massiliensis GM1, a genome-scale metabolic model of Beduini massiliensis GM1. It holds 4 reactions and 3 genes.
The model file names no subsystems; reactions are grouped by the subsystem or pathway that their identifiers have in BiGG, VMH, KEGG or MetaCyc, so a group may be only a fragment of its pathway.

reaction | equation | compartment | EC | gene rule | PMID
6PGALSZ: 6-phospho-beta-galactosidase | H2O + Lactose-6-phosphate -> D-Glucose + D-Galactose 6-phosphate | cytosol | - | WP_041140204.1 | -
GAL6PI: Galactose-6-phosphate isomerase | D-Galactose 6-phosphate <-> D-Tagatose 6-phosphate | cytosol | - | - | -
GALT: Galactose 1 phosphate uridylyltransferase | Alpha-D-Galactose 1-phosphate + H+ + UTP <-> Diphosphate + UDPgalactose | cytosol | 2.7.7.64 | WP_041138297.1 | -
RAFGH: Raffinose galactohydrolase | H2O + Raffinose -> D-Galactose + Sucrose | cytosol | 3.2.1.22 | WP_041139451.1 | -

Genes: WP_041140204.1, WP_041138297.1, WP_041139451.1